A KEGG organism pathway
Organism: Chlamydia psittaci WS/RT/E30 (Prokaryotes > Bacteria > Chlamydiota > Chlamydia)
Genes are placed on KEGG's reference pathway by orthology. The organism may not use every step.

## Reaction sequence 1 (genes listed for only part of it)
Step 1: sn-Glycerol 3-phosphate => 1-Acyl-sn-glycerol 3-phosphate. sn-Glycerol 3-phosphate + Acyl-CoA <=> 1-Acyl-sn-glycerol 3-phosphate + CoA (R00851, EC 2.3.1.15). Catalysed by glycerol-3-phosphate O-acyltransferase: B601_0868.
Step 2: 1-Acyl-sn-glycerol 3-phosphate => Phosphatidate. Phosphatidate + CoA <=> 1-Acyl-sn-glycerol 3-phosphate + Acyl-CoA (R02241, EC 2.3.1.51). Catalysed by 1-acyl-sn-glycerol-3-phosphate acyltransferase: B601_0193, B601_0902.
Step 3: Phosphatidate => 1,2-Diacyl-sn-glycerol. Reaction R02239. No gene is listed for this step.
Step 4: 1,2-Diacyl-sn-glycerol => Triacylglycerol. Reaction R02251. No gene is listed for this step.

## Further reactions
  Acyl-[acyl-carrier protein] => Acyl phosphate. Acyl-[acyl-carrier protein] + Orthophosphate <=> Acyl phosphate + Acyl-carrier protein (R12240, EC 2.3.1.274). Catalysed by phosphate acyltransferase: B601_0864.

This pathway is Glycerolipid metabolism - Chlamydia psittaci WS/RT/E30.
KEGG pathway cpst00561
Class: Metabolism > Lipid metabolism
